Fatty acid metabolism - Acidithiobacillus ferriphilus
KEGG pathway afp01212
Organism: Acidithiobacillus ferriphilus (Prokaryotes > Bacteria > other Pseudomonadota > Acidithiobacillus)
The steps and any description are KEGG's general ones. This genome's genes are matched to them by orthology.
Class: Pathway map

Fatty acid biosynthesis, elongation (module M00083, complete in this genome)
1. Acetyl-[acyl-carrier protein] + Malonyl-[acyl-carrier protein] => Acetoacetyl-[acp]. Acetyl-[acyl-carrier protein] + Malonyl-[acyl-carrier protein] <=> Acetoacetyl-[acp] + CO2 + Acyl-carrier protein (R04355, EC 2.3.1.179, 2.3.1.41). Catalysed by 3-oxoacyl-[acyl-carrier-protein] synthase I: K1Y48_07210; 3-oxoacyl-[acyl-carrier-protein] synthase II: fabF (K1Y48_12235).
2. Acetoacetyl-[acp] => (3R)-3-Hydroxybutanoyl-[acyl-carrier protein]. (3R)-3-Hydroxybutanoyl-[acyl-carrier protein] + NADP+ <=> Acetoacetyl-[acp] + NADPH + H+ (R04533, EC 1.1.1.100). Catalysed by 3-oxoacyl-[acyl-carrier protein] reductase: fabG (K1Y48_07225), fabG (K1Y48_12245).
3. (3R)-3-Hydroxybutanoyl-[acyl-carrier protein] => But-2-enoyl-[acyl-carrier protein]. (3R)-3-Hydroxybutanoyl-[acyl-carrier protein] <=> But-2-enoyl-[acyl-carrier protein] + H2O (R04428, EC 4.2.1.59). Catalysed by 3-hydroxyacyl-[acyl-carrier-protein] dehydratase: fabZ (K1Y48_00350).
4. But-2-enoyl-[acyl-carrier protein] => Butyryl-[acp]. Butyryl-[acp] + NAD+ <=> But-2-enoyl-[acyl-carrier protein] + NADH + H+ (R04429, EC 1.3.1.9). Catalysed by enoyl-[acyl-carrier protein] reductase I: K1Y48_02610. Alternatively: Butyryl-[acp] + NADP+ <=> But-2-enoyl-[acyl-carrier protein] + NADPH + H+ (R04430, EC 1.3.1.10). Catalysed by enoyl-[acyl-carrier protein] reductase I: K1Y48_02610.
5. Butyryl-[acp] + Malonyl-[acyl-carrier protein] => 3-Oxohexanoyl-[acp]. Butyryl-[acp] + Malonyl-[acyl-carrier protein] <=> 3-Oxohexanoyl-[acp] + CO2 + Acyl-carrier protein (R04952, EC 2.3.1.179, 2.3.1.41). Catalysed by 3-oxoacyl-[acyl-carrier-protein] synthase I: K1Y48_07210; 3-oxoacyl-[acyl-carrier-protein] synthase II: fabF.
6. 3-Oxohexanoyl-[acp] => (3R)-3-Hydroxyhexanoyl-[acyl-carrier protein]. (3R)-3-Hydroxyhexanoyl-[acyl-carrier protein] + NADP+ <=> 3-Oxohexanoyl-[acp] + NADPH + H+ (R04953, EC 1.1.1.100). Catalysed by 3-oxoacyl-[acyl-carrier protein] reductase: fabG.
7. (3R)-3-Hydroxyhexanoyl-[acyl-carrier protein] => trans-Hex-2-enoyl-[acp]. (3R)-3-Hydroxyhexanoyl-[acyl-carrier protein] <=> trans-Hex-2-enoyl-[acp] + H2O (R04954, EC 4.2.1.59). Catalysed by 3-hydroxyacyl-[acyl-carrier-protein] dehydratase: fabZ.
8. trans-Hex-2-enoyl-[acp] => Hexanoyl-[acp]. Hexanoyl-[acp] + NAD+ <=> trans-Hex-2-enoyl-[acp] + NADH + H+ (R04955, EC 1.3.1.9). Catalysed by enoyl-[acyl-carrier protein] reductase I: K1Y48_02610. Alternatively: Hexanoyl-[acp] + NADP+ <=> trans-Hex-2-enoyl-[acp] + NADPH + H+ (R04956, EC 1.3.1.10). Catalysed by enoyl-[acyl-carrier protein] reductase I: K1Y48_02610.
9. Hexanoyl-[acp] + Malonyl-[acyl-carrier protein] => 3-Oxooctanoyl-[acp]. Hexanoyl-[acp] + Malonyl-[acyl-carrier protein] <=> 3-Oxooctanoyl-[acp] + CO2 + Acyl-carrier protein (R04957, EC 2.3.1.179, 2.3.1.41). Catalysed by 3-oxoacyl-[acyl-carrier-protein] synthase I: K1Y48_07210; 3-oxoacyl-[acyl-carrier-protein] synthase II: fabF.
10. 3-Oxooctanoyl-[acp] => (3R)-3-Hydroxyoctanoyl-[acyl-carrier protein]. (3R)-3-Hydroxyoctanoyl-[acyl-carrier protein] + NADP+ <=> 3-Oxooctanoyl-[acp] + NADPH + H+ (R04536, EC 1.1.1.100). Catalysed by 3-oxoacyl-[acyl-carrier protein] reductase: fabG.
11. (3R)-3-Hydroxyoctanoyl-[acyl-carrier protein] => trans-Oct-2-enoyl-[acp]. (3R)-3-Hydroxyoctanoyl-[acyl-carrier protein] <=> trans-Oct-2-enoyl-[acp] + H2O (R04537, EC 4.2.1.59). Catalysed by 3-hydroxyacyl-[acyl-carrier-protein] dehydratase: fabZ.
12. trans-Oct-2-enoyl-[acp] => Octanoyl-[acp]. Octanoyl-[acp] + NAD+ <=> trans-Oct-2-enoyl-[acp] + NADH + H+ (R04958, EC 1.3.1.9). Catalysed by enoyl-[acyl-carrier protein] reductase I: K1Y48_02610. Alternatively: Octanoyl-[acp] + NADP+ <=> trans-Oct-2-enoyl-[acp] + NADPH + H+ (R04959, EC 1.3.1.10). Catalysed by enoyl-[acyl-carrier protein] reductase I: K1Y48_02610.
13. Octanoyl-[acp] + Malonyl-[acyl-carrier protein] => 3-Oxodecanoyl-[acp]. Octanoyl-[acp] + Malonyl-[acyl-carrier protein] <=> 3-Oxodecanoyl-[acp] + CO2 + Acyl-carrier protein (R04960, EC 2.3.1.179, 2.3.1.41). Catalysed by 3-oxoacyl-[acyl-carrier-protein] synthase I: K1Y48_07210; 3-oxoacyl-[acyl-carrier-protein] synthase II: fabF.
14. 3-Oxodecanoyl-[acp] => (3R)-3-Hydroxydecanoyl-[acyl-carrier protein]. (3R)-3-Hydroxydecanoyl-[acyl-carrier protein] + NADP+ <=> 3-Oxodecanoyl-[acp] + NADPH (R04534, EC 1.1.1.100). Catalysed by 3-oxoacyl-[acyl-carrier protein] reductase: fabG.
15. (3R)-3-Hydroxydecanoyl-[acyl-carrier protein] => trans-Dec-2-enoyl-[acp]. (3R)-3-Hydroxydecanoyl-[acyl-carrier protein] <=> trans-Dec-2-enoyl-[acp] + H2O (R04535, EC 4.2.1.59). Catalysed by 3-hydroxyacyl-[acyl-carrier-protein] dehydratase: fabZ.
16. trans-Dec-2-enoyl-[acp] => Decanoyl-[acp]. Decanoyl-[acp] + NAD+ <=> trans-Dec-2-enoyl-[acp] + NADH + H+ (R04961, EC 1.3.1.9). Catalysed by enoyl-[acyl-carrier protein] reductase I: K1Y48_02610. Alternatively: Decanoyl-[acp] + NADP+ <=> trans-Dec-2-enoyl-[acp] + NADPH + H+ (R04962, EC 1.3.1.10). Catalysed by enoyl-[acyl-carrier protein] reductase I: K1Y48_02610.
17. Decanoyl-[acp] + Malonyl-[acyl-carrier protein] => 3-Oxododecanoyl-[acp]. Decanoyl-[acp] + Malonyl-[acyl-carrier protein] <=> 3-Oxododecanoyl-[acp] + CO2 + Acyl-carrier protein (R04963, EC 2.3.1.179, 2.3.1.41). Catalysed by 3-oxoacyl-[acyl-carrier-protein] synthase I: K1Y48_07210; 3-oxoacyl-[acyl-carrier-protein] synthase II: fabF.
18. 3-Oxododecanoyl-[acp] => (3R)-3-Hydroxydodecanoyl-[acyl-carrier protein]. (3R)-3-Hydroxydodecanoyl-[acyl-carrier protein] + NADP+ <=> 3-Oxododecanoyl-[acp] + NADPH + H+ (R04964, EC 1.1.1.100). Catalysed by 3-oxoacyl-[acyl-carrier protein] reductase: fabG.
19. (3R)-3-Hydroxydodecanoyl-[acyl-carrier protein] => trans-Dodec-2-enoyl-[acp]. (3R)-3-Hydroxydodecanoyl-[acyl-carrier protein] <=> trans-Dodec-2-enoyl-[acp] + H2O (R04965, EC 4.2.1.59). Catalysed by 3-hydroxyacyl-[acyl-carrier-protein] dehydratase: fabZ.
20. trans-Dodec-2-enoyl-[acp] => Dodecanoyl-[acyl-carrier protein]. Dodecanoyl-[acyl-carrier protein] + NAD+ <=> trans-Dodec-2-enoyl-[acp] + NADH + H+ (R04724, EC 1.3.1.9). Catalysed by enoyl-[acyl-carrier protein] reductase I: K1Y48_02610. Alternatively: Dodecanoyl-[acyl-carrier protein] + NADP+ <=> trans-Dodec-2-enoyl-[acp] + NADPH + H+ (R04725, EC 1.3.1.10). Catalysed by enoyl-[acyl-carrier protein] reductase I: K1Y48_02610.
21. Dodecanoyl-[acyl-carrier protein] + Malonyl-[acyl-carrier protein] => 3-Oxotetradecanoyl-[acp]. Dodecanoyl-[acyl-carrier protein] + Malonyl-[acyl-carrier protein] <=> 3-Oxotetradecanoyl-[acp] + CO2 + Acyl-carrier protein (R04726, EC 2.3.1.179, 2.3.1.41). Catalysed by 3-oxoacyl-[acyl-carrier-protein] synthase I: K1Y48_07210; 3-oxoacyl-[acyl-carrier-protein] synthase II: fabF.
22. 3-Oxotetradecanoyl-[acp] => (3R)-3-Hydroxytetradecanoyl-[acyl-carrier protein]. (3R)-3-Hydroxytetradecanoyl-[acyl-carrier protein] + NADP+ <=> 3-Oxotetradecanoyl-[acp] + NADPH + H+ (R04566, EC 1.1.1.100). Catalysed by 3-oxoacyl-[acyl-carrier protein] reductase: fabG.
23. (3R)-3-Hydroxytetradecanoyl-[acyl-carrier protein] => trans-Tetradec-2-enoyl-[acp]. (3R)-3-Hydroxytetradecanoyl-[acyl-carrier protein] <=> trans-Tetradec-2-enoyl-[acp] + H2O (R04568, EC 4.2.1.59). Catalysed by 3-hydroxyacyl-[acyl-carrier-protein] dehydratase: fabZ.
24. trans-Tetradec-2-enoyl-[acp] => Tetradecanoyl-[acp]. Tetradecanoyl-[acp] + NAD+ <=> trans-Tetradec-2-enoyl-[acp] + NADH + H+ (R04966, EC 1.3.1.9). Catalysed by enoyl-[acyl-carrier protein] reductase I: K1Y48_02610. Alternatively: Tetradecanoyl-[acp] + NADP+ <=> trans-Tetradec-2-enoyl-[acp] + NADPH + H+ (R04967, EC 1.3.1.10). Catalysed by enoyl-[acyl-carrier protein] reductase I: K1Y48_02610.
25. Tetradecanoyl-[acp] + Malonyl-[acyl-carrier protein] => 3-Oxohexadecanoyl-[acp]. Tetradecanoyl-[acp] + Malonyl-[acyl-carrier protein] <=> 3-Oxohexadecanoyl-[acp] + CO2 + Acyl-carrier protein (R04968, EC 2.3.1.179, 2.3.1.41). Catalysed by 3-oxoacyl-[acyl-carrier-protein] synthase I: K1Y48_07210; 3-oxoacyl-[acyl-carrier-protein] synthase II: fabF.
26. 3-Oxohexadecanoyl-[acp] => (3R)-3-Hydroxypalmitoyl-[acyl-carrier protein]. (3R)-3-Hydroxypalmitoyl-[acyl-carrier protein] + NADP+ <=> 3-Oxohexadecanoyl-[acp] + NADPH + H+ (R04543, EC 1.1.1.100). Catalysed by 3-oxoacyl-[acyl-carrier protein] reductase: fabG.
27. (3R)-3-Hydroxypalmitoyl-[acyl-carrier protein] => trans-Hexadec-2-enoyl-[acp]. (3R)-3-Hydroxypalmitoyl-[acyl-carrier protein] <=> trans-Hexadec-2-enoyl-[acp] + H2O (R04544, EC 4.2.1.59). Catalysed by 3-hydroxyacyl-[acyl-carrier-protein] dehydratase: fabZ.
28. trans-Hexadec-2-enoyl-[acp] => Hexadecanoyl-[acp]. Hexadecanoyl-[acp] + NAD+ <=> trans-Hexadec-2-enoyl-[acp] + NADH + H+ (R04969, EC 1.3.1.9). Catalysed by enoyl-[acyl-carrier protein] reductase I: K1Y48_02610. Alternatively: Hexadecanoyl-[acp] + NADP+ <=> trans-Hexadec-2-enoyl-[acp] + NADPH + H+ (R04970, EC 1.3.1.10). Catalysed by enoyl-[acyl-carrier protein] reductase I: K1Y48_02610.

Fatty acid biosynthesis, initiation (module M00082, complete in this genome)
1. Acetyl-CoA => Malonyl-CoA. ATP + Acetyl-CoA + HCO3- <=> ADP + Orthophosphate + Malonyl-CoA (R00742, EC 6.4.1.2). Catalysed by acetyl-CoA carboxylase, biotin carboxylase subunit: accC (K1Y48_07285); acetyl-CoA carboxylase carboxyl transferase subunit alpha: K1Y48_00315; acetyl-CoA carboxylase carboxyl transferase subunit beta: accD (K1Y48_00515); acetyl-CoA carboxylase biotin carboxyl carrier protein: accB (K1Y48_07290).
2. Malonyl-CoA => Malonyl-[acyl-carrier protein]. Malonyl-CoA + Acyl-carrier protein <=> CoA + Malonyl-[acyl-carrier protein] (R01626, EC 2.3.1.39). Catalysed by [acyl-carrier-protein] S-malonyltransferase: fabD (K1Y48_12250).
3. From the substrate of step 1: Acetyl-CoA => Acetyl-[acyl-carrier protein]. Reaction R01624. No gene is listed for this step.
4. Acetyl-[acyl-carrier protein] + Malonyl-[acyl-carrier protein] => Acetoacetyl-[acp]. Reaction R04355 (K1Y48_07210, fabF), as in step 1 of module M00083.
Alternative to steps 3-4: Acetyl-CoA + Malonyl-[acyl-carrier protein] => Acetoacetyl-[acp]. Acetyl-CoA + Malonyl-[acyl-carrier protein] <=> Acetoacetyl-[acp] + CoA + CO2 (R10707, EC 2.3.1.180). Catalysed by 3-oxoacyl-[acyl-carrier-protein] synthase III: K1Y48_12255.

Further reactions
Hexadecanoic acid => Palmitoyl-CoA. ATP + Hexadecanoic acid + CoA <=> AMP + Palmitoyl-CoA + Diphosphate (R01280, EC 6.2.1.3). Catalysed by long-chain-fatty-acid---CoA ligase: K1Y48_07400.
Hexadecanoyl-[acp] => 3-Oxostearoyl-[acp]. Hexadecanoyl-[acp] + Malonyl-[acyl-carrier protein] <=> 3-Oxostearoyl-[acp] + Acyl-carrier protein + CO2 (R07762, EC 2.3.1.179, 2.3.1.41). Catalysed by 3-oxoacyl-[acyl-carrier-protein] synthase I: K1Y48_07210; 3-oxoacyl-[acyl-carrier-protein] synthase II: fabF.
3-Oxostearoyl-[acp] => (3R)-3-Hydroxyoctadecanoyl-[acyl-carrier protein]. 3-Oxostearoyl-[acp] + NADPH + H+ <=> (3R)-3-Hydroxyoctadecanoyl-[acyl-carrier protein] + NADP+ (R07763, EC 1.1.1.100). Catalysed by 3-oxoacyl-[acyl-carrier protein] reductase: fabG.
(3R)-3-Hydroxyoctadecanoyl-[acyl-carrier protein] => (2E)-Octadecenoyl-[acp]. (3R)-3-Hydroxyoctadecanoyl-[acyl-carrier protein] <=> (2E)-Octadecenoyl-[acp] + H2O (R07764, EC 2.3.1.-, 4.2.1.-). Catalysed by 3-hydroxyacyl-[acyl-carrier-protein] dehydratase: fabZ.
(2E)-Octadecenoyl-[acp] => Octadecanoyl-[acyl-carrier protein]. (2E)-Octadecenoyl-[acp] + NADH + H+ <=> Octadecanoyl-[acyl-carrier protein] + NAD+ (R07765, EC 1.3.1.9). Catalysed by enoyl-[acyl-carrier protein] reductase I: K1Y48_02610.

Modules complete in this genome
beta-Oxidation, acyl-CoA synthesis (M00086)
Fatty acid biosynthesis, initiation (M00082)
Fatty acid biosynthesis, elongation (M00083)
